AGORA2 Yersinia enterocolitica subsp palearctica PhRBD Ye1: Butanoate metabolism
Organism: Yersinia enterocolitica subsp palearctica PhRBD Ye1
7 reactions and 8 genes.

reaction | equation | compartment | EC | gene rule | PMID
3HBCOAE: (S)-3-Hydroxybutanoyl-coa[c] 3-epimerase | (S)-3-hydroxybutanoyl-CoA(4-) <=> (R)-3-hydroxybutanoyl-CoA(4-) | cytosol | 5.1.2.3 | (IOK_RS14560 or IOK_RS02215) or (IOK_RS14560 or IOK_RS02215) | -
ACLDC: acetolactate decarboxylase | (S)-2-Acetolactate + H+ => (R)-Acetoin + CO2 | cytosol | 4.1.1.5 | IOK_RS16415 or WP_005157472.1 | -
ACOAD2: acyl-CoA dehydrogenase (hexanoyl-CoA) | H+ + trans-Hex-2-enoyl-CoA + NADH <=> Hexanoyl-CoA (n-C6:0CoA) + NAD+ | cytosol | 1.3.8.1 | IOK_RS11355 | -
GLUTACCOACL: Glutaconyl-1-CoA carboxy-lyase | Glutaconoyl-CoA <=> crotonoyl-CoA(4-) + CO2 | cytosol | - | WP_005164836.1 | -
ACOAD1: acyl-CoA dehydrogenase (butanoyl-CoA) | crotonoyl-CoA(4-) + H+ + NADH <=> Butanoyl-CoA + NAD+ | cytosol | 1.3.8.1 | IOK_RS11355 | -
ACOAD1fi: acyl-CoA dehydrogenase (butanoyl-CoA) | Butanoyl-CoA + FAD => crotonoyl-CoA(4-) + FADH2 | cytosol | - | WP_005156400.1 | -
SSALxr: succinate-semialdehyde dehydrogenase (NAD), reversible | H2O + NAD+ + Succinic semialdehyde <=> 2 H+ + NADH + Succinate | cytosol | 1.2.1.16, 1.2.1.24 | WP_005157433.1 | -